Valine, leucine, and isoleucine metabolism in Enorma massiliensis phI
Subsystem of EMBL GEMs Enorma massiliensis phI, a genome-scale metabolic model of Enorma massiliensis phI. It holds 15 reactions and 10 genes.
The model file names no subsystems; reactions are grouped by the subsystem or pathway that their identifiers have in BiGG, VMH, KEGG or MetaCyc, so a group may be only a fragment of its pathway.

- H+ + 2 Pyruvate => (S)-2-Acetolactate + CO2 in the cytosol. Acetolactate synthase (EC 2.2.1.6), encoded by WP_019127687.1 and ilvN [WP_019127688_1].
- (R)-2,3-Dihydroxy-3-methylbutanoate + Nicotinamide adenine dinucleotide phosphate <=> (S)-2-Acetolactate + H+ + Nicotinamide adenine dinucleotide phosphate - reduced in the cytosol. Ketol-acid reductoisomerase (2,3-dihydroxy-3-methylbutanoate) (EC 1.1.1.86), encoded by ilvC [WP_019127689_1].
- (R)-2,3-Dihydroxy-3-methylbutanoate => 3-Methyl-2-oxobutanoate + H2O in the cytosol. Dihydroxy-acid dehydratase (2,3-dihydroxy-3-methylbutanoate) (EC 4.2.1.9), encoded by ilvD [WP_019127686_1].
- 3-Methyl-2-oxobutanoate + Acetyl-CoA + H2O => 3-Carboxy-3-hydroxy-4-methylpentanoate + Coenzyme A + H+ in the cytosol. 2-isopropylmalate synthase (EC 2.3.3.13), encoded by HGEM_RS02475 [WP_019127817_1].
- 2-Isopropylmaleate + H2O <=> 3-Carboxy-3-hydroxy-4-methylpentanoate in the cytosol. 2-isopropylmalate hydratase (EC 4.2.1.33), encoded by WP_019127818.1 and HGEM_RS02485 [WP_019127819_1].
- 2-Oxoglutarate + L-Valine <=> 3-Methyl-2-oxobutanoate + L-Glutamate in the cytosol. Valine transaminase (EC 2.6.1.6), encoded by HGEM_RS07195 [WP_019128752_1].
- 2-Oxoglutarate + L-Isoleucine <=> (S)-3-Methyl-2-oxopentanoate + L-Glutamate in the cytosol. Isoleucine transaminase (EC 2.6.1.42), encoded by HGEM_RS07195 [WP_019128752_1].
- 2-Oxoglutarate + L-Leucine <=> 4-Methyl-2-oxopentanoate + L-Glutamate in the cytosol. Leucine transaminase (EC 2.6.1.67), encoded by HGEM_RS07195 [WP_019128752_1].
- 3-Carboxy-2-hydroxy-4-methylpentanoate + Nicotinamide adenine dinucleotide => 3-Carboxy-4-methyl-2-oxopentanoate + H+ + Nicotinamide adenine dinucleotide - reduced in the cytosol. 3-isopropylmalate dehydrogenase (EC 1.1.1.85), encoded by WP_035101080.1.
- 3-Carboxy-4-methyl-2-oxopentanoate + H+ => 4-Methyl-2-oxopentanoate + CO2 in the cytosol. 2-Oxo-4-methyl-3-carboxypentanoate decarboxylation (EC 1.1.1.85), encoded by WP_035101080.1 (can also be spontaneous).
- 3-Carboxy-2-hydroxy-4-methylpentanoate <=> 2-Isopropylmaleate + H2O in the cytosol. 3-isopropylmalate dehydratase (EC 4.2.1.33), encoded by WP_019127818.1 and HGEM_RS02485 [WP_019127819_1].
- L-Threonine => 2-Oxobutanoate + Ammonium in the cytosol. L-threonine deaminase (EC 4.3.1.19), encoded by HGEM_RS01675 [WP_081580767_1].
- 2-Oxobutanoate + H+ + Pyruvate => (S)-2-Aceto-2-hydroxybutanoate + CO2 in the cytosol. 2-aceto-2-hydroxybutanoate synthase (EC 2.2.1.6), encoded by WP_019127687.1 and ilvN [WP_019127688_1].
- (S)-2-Aceto-2-hydroxybutanoate + H+ + Nicotinamide adenine dinucleotide phosphate - reduced <=> (R)-2,3-Dihydroxy-3-methylpentanoate + Nicotinamide adenine dinucleotide phosphate in the cytosol. Ketol-acid reductoisomerase (2-Acetolactate) (EC 1.1.1.86), encoded by ilvC [WP_019127689_1].
- (R)-2,3-Dihydroxy-3-methylpentanoate => (S)-3-Methyl-2-oxopentanoate + H2O in the cytosol. Dihydroxy-acid dehydratase (2,3-dihydroxy-3-methylpentanoate) (EC 4.2.1.9), encoded by ilvD [WP_019127686_1].